A KEGG organism pathway
Organism: Bifidobacterium animalis subsp. animalis ATCC 25527 (Prokaryotes > Bacteria > Actinomycetota > Bifidobacterium) (part 4 of 4)
Derived from the reference map by orthology, which does not show that the pathway is active here.

Further reactions
- UDP-N-acetylmuramoyl-L-alanyl-D-glutamyl-6-carboxy-L-lysyl-D-alanyl-D-alanine <=> Undecaprenyl-diphospho-N-acetylmuramoyl-L-alanyl-D-glutamyl-meso-2,6-diaminopimeloyl-D-alanyl-D-alanine. UDP-N-acetylmuramoyl-L-alanyl-D-glutamyl-6-carboxy-L-lysyl-D-alanyl-D-alanine + di-trans,poly-cis-Undecaprenyl phosphate <=> UMP + Undecaprenyl-diphospho-N-acetylmuramoyl-L-alanyl-D-glutamyl-meso-2,6-diaminopimeloyl-D-alanyl-D-alanine (R05630, EC 2.7.8.13). Catalysed by phospho-N-acetylmuramoyl-pentapeptide-transferase: mraY (BANAN_05865).
- Undecaprenyl-diphospho-N-acetylmuramoyl-L-alanyl-D-glutamyl-meso-2,6-diaminopimeloyl-D-alanyl-D-alanine <=> Undecaprenyl-diphospho-N-acetylmuramoyl-(N-acetylglucosamine)-L-alanyl-D-glutamyl-meso-2,6-diaminopimeloyl-D-alanyl-D-alanine. Undecaprenyl-diphospho-N-acetylmuramoyl-L-alanyl-D-glutamyl-meso-2,6-diaminopimeloyl-D-alanyl-D-alanine + UDP-N-acetyl-alpha-D-glucosamine <=> Undecaprenyl-diphospho-N-acetylmuramoyl-(N-acetylglucosamine)-L-alanyl-D-glutamyl-meso-2,6-diaminopimeloyl-D-alanyl-D-alanine + UDP (R05032, EC 2.4.1.227). Catalysed by UDP-N-acetylglucosamine--N-acetylmuramyl-(pentapeptide) pyrophosphoryl-undecaprenol N-acetylglucosamine transferase: murG (BANAN_05850).
- Sucrose <=> D-Glucose + D-Fructose. Sucrose + H2O <=> D-Fructose + D-Glucose (R00801, EC 3.2.1.10, 3.2.1.20, 3.2.1.26). Catalysed by oligo-1,6-glucosidase: BANAN_07650; alpha-glucosidase: BANAN_07545, BANAN_07580; beta-fructofuranosidase: BANAN_06065.
- Sucrose <=> D-Glucose 1-phosphate. Sucrose + Orthophosphate <=> D-Fructose + D-Glucose 1-phosphate (R00803, EC 2.4.1.7). Catalysed by sucrose phosphorylase: BANAN_00695.
- Cellobiose <=> D-Glucose. Cellobiose + H2O <=> 2 D-Glucose (R00306, EC 3.2.1.21). Catalysed by beta-glucosidase: BANAN_07460; beta-glucosidase: BANAN_00760.
- Cellulose <=> Cellodextrin. Cellulose + H2O <=> Cellulose + Cellodextrin (R11307, EC 3.2.1.4). Catalysed by endoglucanase: BANAN_06350.
- Cellodextrin <=> Cellobiose. Cellodextrin + (n-2) H2O <=> (n-2) D-Glucose + Cellobiose (R02887, EC 3.2.1.21). Catalysed by beta-glucosidase: BANAN_07460; beta-glucosidase: BANAN_00760.
- Cellodextrin <=> Cellobiose (R11308, EC 3.2.1.4). Catalysed by endoglucanase: BANAN_06350.
- beta-D-Glucoside <=> D-Glucose. beta-D-Glucoside + H2O <=> D-Glucose + ROH (R03527, EC 3.2.1.21). Catalysed by beta-glucosidase: BANAN_07460; beta-glucosidase: BANAN_00760.
- L-Arabinose <=> L-Ribulose (R01761, EC 5.3.1.4). Catalysed by L-arabinose isomerase: BANAN_00355.
- O-Succinyl-L-homoserine <=> 2-Oxobutanoate. O-Succinyl-L-homoserine + H2O <=> 2-Oxobutanoate + Succinate + Ammonia (R00999, EC 2.5.1.48). Catalysed by cystathionine gamma-synthase: BANAN_02855.
- O-Succinyl-L-homoserine <=> L-Homocysteine. O-Succinyl-L-homoserine + Hydrogen sulfide <=> L-Homocysteine + Succinate (R01288, EC 2.5.1.48). Catalysed by cystathionine gamma-synthase: BANAN_02855.
- Nicotinate D-ribonucleotide <=> Nicotinate. Nicotinate D-ribonucleotide + Diphosphate + ADP + Orthophosphate <=> Nicotinate + 5-Phospho-alpha-D-ribose 1-diphosphate + ATP + H2O + H+ (R01724, EC 6.3.4.21). Catalysed by nicotinate phosphoribosyltransferase: BANAN_01490.
- Nicotinate D-ribonucleotide <=> Deamino-NAD+. Deamino-NAD+ + H2O <=> AMP + Nicotinate D-ribonucleotide (R03004, EC 3.6.1.22). Catalysed by NAD+ diphosphatase: BANAN_06665.
- Nicotinate D-ribonucleotide <=> Nicotinate D-ribonucleoside. Nicotinate D-ribonucleotide + H2O <=> Nicotinate D-ribonucleoside + Orthophosphate (R03346, EC 3.1.3.5). Catalysed by 5'-nucleotidase: BANAN_02415.
- NAD+ <=> NADP+. ATP + NAD+ <=> ADP + NADP+ (R00104, EC 2.7.1.23). Catalysed by NAD+ kinase: ppnK (BANAN_03645).
- NAD+ <=> Nicotinamide. NAD+ + Histone N6-acetyl-L-lysine + H2O <=> Nicotinamide + Histone-L-lysine + O-Acetyl-ADP-ribose + H+ (R10633, EC 2.3.1.286). Catalysed by NAD-dependent protein deacetylase/lipoamidase: BANAN_07625.
- NAD+ <=> Nicotinamide. NAD+ + Protein N6-acetyl-L-lysine + H2O <=> Nicotinamide + Protein lysine + O-Acetyl-ADP-ribose + H+ (R10634, EC 2.3.1.286). Catalysed by NAD-dependent protein deacetylase/lipoamidase: BANAN_07625.
- NAD+ <=> NADP+. NADPH + NAD+ + H+ <=> NADP+ + NADH + H+ (R13176, EC 7.1.1.1). Catalysed by proton-translocating NAD(P)+ transhydrogenase subunit alpha: BANAN_04500, BANAN_04505; proton-translocating NAD(P)+ transhydrogenase subunit beta: BANAN_04495.
- dGDP <=> dGTP. dGTP + Pyruvate <=> dGDP + Phosphoenolpyruvate (R01858, EC 2.7.1.40). Catalysed by pyruvate kinase: BANAN_04855.
- dGDP <=> dGMP. ATP + dGMP <=> ADP + dGDP (R02090, EC 2.7.4.8). Catalysed by guanylate kinase: gmk.
- L-Alanine <=> D-Alanine (R00401, EC 5.1.1.1). Catalysed by alanine racemase: BANAN_02965.
- Formyl-CoA <=> Oxalyl-CoA. Oxalyl-CoA <=> Formyl-CoA + CO2 (R01908, EC 4.1.1.8). Catalysed by oxalyl-CoA decarboxylase: BANAN_07025.
- Formyl-CoA + Oxalate <=> Oxalyl-CoA + Formate. Formyl-CoA + Oxalate <=> Formate + Oxalyl-CoA (R07290, EC 2.8.3.16). Catalysed by formyl-CoA transferase: BANAN_07000.
- Indole <=> L-Tryptophan. L-Serine + Indole <=> L-Tryptophan + H2O (R00674, EC 4.2.1.20). Catalysed by tryptophan synthase alpha chain: trpA; tryptophan synthase beta chain: BANAN_03900.
- Pyridoxamine phosphate <=> Pyridoxamine. ATP + Pyridoxamine <=> ADP + Pyridoxamine phosphate (R02493, EC 2.7.1.35). Catalysed by pyridoxine kinase: BANAN_05240.
- Thiamine <=> 5-(2-Hydroxyethyl)-4-methylthiazole + 4-Amino-5-hydroxymethyl-2-methylpyrimidine. Thiamine + H2O <=> 4-Amino-5-hydroxymethyl-2-methylpyrimidine + 5-(2-Hydroxyethyl)-4-methylthiazole + H+ (R02133, EC 3.5.99.2). Catalysed by thiaminase (transcriptional activator TenA): BANAN_03410.
- 4-Amino-5-aminomethyl-2-methylpyrimidine <=> 4-Amino-5-hydroxymethyl-2-methylpyrimidine. 4-Amino-5-aminomethyl-2-methylpyrimidine + H2O <=> 4-Amino-5-hydroxymethyl-2-methylpyrimidine + Ammonia (R09993, EC 3.5.99.2). Catalysed by thiaminase (transcriptional activator TenA): BANAN_03410.
- dTTP <=> dTMP. dTTP + H2O <=> dTMP + Diphosphate (R11323, EC 3.6.1.-). Catalysed by nucleoside triphosphate pyrophosphatase: BANAN_06810.
- Thymidine <=> dTMP. dTMP + H2O <=> Thymidine + Orthophosphate (R01569, EC 3.1.3.5). Catalysed by 5'-nucleotidase: BANAN_02415.
- Biotin <=> Biotinyl-5'-AMP. ATP + Biotin <=> Diphosphate + Biotinyl-5'-AMP (R01074, EC 6.3.4.15). Catalysed by BirA family transcriptional regulator, biotin operon repressor / biotin---[acetyl-CoA-carboxylase] ligase: BANAN_01630.
- Biotinyl-5'-AMP <=> Holo-[carboxylase]. Biotinyl-5'-AMP + Apo-[carboxylase] <=> AMP + Holo-[carboxylase] (R05145, EC 6.3.4.15). Catalysed by BirA family transcriptional regulator, biotin operon repressor / biotin---[acetyl-CoA-carboxylase] ligase: BANAN_01630.
- HCO3- <=> CO2. HCO3- + H+ <=> CO2 + H2O (R10092, EC 4.2.1.1). Catalysed by carbonic anhydrase: BANAN_00285.
- ADP-glucose <=> alpha-Maltose 1-phosphate. ADP-glucose + D-Glucose 1-phosphate <=> ADP + alpha-Maltose 1-phosphate (R11530, EC 2.4.1.342). Catalysed by alpha-maltose-1-phosphate synthase: BANAN_04435.
- alpha-Maltose 1-phosphate <=> Amylose. alpha-Maltose 1-phosphate + Amylose(n) <=> Orthophosphate + Amylose(n+2) (R09994, EC 2.4.99.16). Catalysed by starch synthase (maltosyl-transferring): BANAN_07045.
- Starch <=> Dextrin. Starch <=> Dextrin + Maltose (R02112, EC 3.2.1.1). Catalysed by alpha-amylase: BANAN_04725.
- Maltodextrin <=> Maltose. Maltodextrin + H2O <=> Maltose (R11262, EC 3.2.1.1). Catalysed by alpha-amylase: BANAN_04725.
- Maltose <=> D-Glucose. Maltose + H2O <=> 2 D-Glucose (R00028, EC 3.2.1.20). Catalysed by alpha-glucosidase: BANAN_07545, BANAN_07580.
- Maltose <=> D-Glucose. Amylose + n D-Glucose <=> n Maltose (R05196, EC 2.4.1.25). Catalysed by 4-alpha-glucanotransferase: BANAN_01960, BANAN_07550.
- Tetrahydrobiopterin <=> 7,8-Dihydrobiopterin. Tetrahydrobiopterin + NADP+ <=> 7,8-Dihydrobiopterin + NADPH + H+ (R11765, EC 1.5.1.3). Catalysed by dihydrofolate reductase: BANAN_02390.
- Naringenin <=> Naringenin 7-O-beta-D-glucoside. Naringenin 7-O-beta-D-glucoside + H2O <=> Naringenin + beta-D-Glucose (R13081, EC 3.2.1.21). Catalysed by beta-glucosidase: BANAN_07460; beta-glucosidase: BANAN_00760.
- (S)-4-Hydroxymandelonitrile <=> Dhurrin. Dhurrin + H2O <=> (S)-4-Hydroxymandelonitrile + beta-D-Glucose (R10035, EC 3.2.1.21). Catalysed by beta-glucosidase: BANAN_07460; beta-glucosidase: BANAN_00760.
- N-Acylsphingosine <=> Glucosylceramide. Glucosylceramide + H2O <=> D-Glucose + N-Acylsphingosine (R01498, EC 3.2.1.45). Catalysed by glucosylceramidase: BANAN_06905.
- Reduced FMN <=> FMN. Reduced FMN + NADP+ <=> FMN + NADPH + H+ (R05706, EC 1.5.1.38). Catalysed by FMN reductase (NADPH): BANAN_07595.
- Propanoate <=> Propanoyl phosphate. ATP + Propanoate <=> ADP + Propanoyl phosphate (R01353, EC 2.7.2.1). Catalysed by acetate kinase: BANAN_04810.
- myo-Inositol 4-phosphate <=> myo-Inositol. myo-Inositol 4-phosphate + H2O <=> myo-Inositol + Orthophosphate (R01186, EC 3.1.3.25). Catalysed by myo-inositol-1(or 4)-monophosphatase: BANAN_03190.
- 3,4-Dihydroxymandelaldehyde <=> 3,4-Dihydroxyphenylethyleneglycol. 3,4-Dihydroxyphenylethyleneglycol + NAD+ <=> 3,4-Dihydroxymandelaldehyde + NADH + H+ (R04880, EC 1.1.1.1). Catalysed by acetaldehyde dehydrogenase / alcohol dehydrogenase: BANAN_01985.
- D-Galactose <=> D-Tagatose (R13545, EC 5.3.1.4). Catalysed by L-arabinose isomerase: BANAN_00355.
- UDP-L-arabinose <=> UDP-L-arabinofuranose (R09009, EC 5.4.99.9). Catalysed by UDP-galactopyranose mutase: BANAN_07280.
- Arabinan <=> L-Arabinose. Arabinan + H2O <=> Arabinan + L-Arabinose (R01762, EC 3.2.1.55). Catalysed by alpha-L-arabinofuranosidase: BANAN_00340.
- Lactose <=> alpha-D-Glucose + D-Galactose. Lactose + H2O <=> alpha-D-Glucose + D-Galactose (R01678, EC 3.2.1.23). Catalysed by beta-galactosidase: BANAN_01400, BANAN_02475.
- Raffinose <=> Sucrose. Raffinose + H2O <=> D-Galactose + Sucrose (R01103, EC 3.2.1.22). Catalysed by alpha-galactosidase: BANAN_07390, BANAN_07690.
- Raffinose <=> Melibiose. Raffinose + H2O <=> Melibiose + D-Fructose (R02410, EC 3.2.1.26). Catalysed by beta-fructofuranosidase: BANAN_06065.
- Melibiose <=> D-Glucose. Melibiose + H2O <=> D-Galactose + D-Glucose (R01101, EC 3.2.1.22). Catalysed by alpha-galactosidase: BANAN_07390, BANAN_07690.
- Stachyose <=> D-Gal alpha 1->6D-Gal alpha 1->6D-Glucose. Stachyose + H2O <=> D-Gal alpha 1->6D-Gal alpha 1->6D-Glucose + D-Fructose (R03635, EC 3.2.1.26). Catalysed by beta-fructofuranosidase: BANAN_06065.
- D-Gal alpha 1->6D-Gal alpha 1->6D-Glucose <=> D-Galactose. D-Gal alpha 1->6D-Gal alpha 1->6D-Glucose + H2O <=> D-Galactose + Melibiose (R05549, EC 3.2.1.22). Catalysed by alpha-galactosidase: BANAN_07390, BANAN_07690.
- Raffinose <=> Stachyose. Stachyose + H2O <=> Raffinose + D-Galactose (R03634, EC 3.2.1.22). Catalysed by alpha-galactosidase: BANAN_07390, BANAN_07690.
- sn-Glycerol 3-phosphate <=> Glycerol. sn-Glycerol 3-phosphate + H2O <=> Glycerol + Orthophosphate (R00841, EC 3.1.3.21). Catalysed by glycerol-1-phosphatase: BANAN_03625.
- sn-Glycerol 3-phosphate <=> Glycerone phosphate. sn-Glycerol 3-phosphate + NAD+ <=> Glycerone phosphate + NADH + H+ (R00842, EC 1.1.1.94). Catalysed by glycerol-3-phosphate dehydrogenase (NAD(P)+): gpsA (BANAN_01285).
- sn-Glycerol 3-phosphate <=> Glycerone phosphate. sn-Glycerol 3-phosphate + NADP+ <=> Glycerone phosphate + NADPH + H+ (R00844, EC 1.1.1.94). Catalysed by glycerol-3-phosphate dehydrogenase (NAD(P)+): gpsA.
- 1,2-Diacyl-sn-glycerol <=> 3-D-Glucosyl-1,2-diacylglycerol. UDP-glucose + 1,2-Diacyl-sn-glycerol <=> UDP + 3-D-Glucosyl-1,2-diacylglycerol (R02689, EC 2.4.1.336). Catalysed by 1,2-diacylglycerol 3-beta-glucosyltransferase: BANAN_02515.
- Taurocholate <=> Cholic acid. Taurocholate + H2O <=> Cholic acid + Taurine (R02797, EC 3.5.1.24). Catalysed by choloylglycine hydrolase: BANAN_04270.
- Glycocholate <=> Cholic acid. Glycocholate + H2O <=> Cholic acid + Glycine (R05835, EC 3.5.1.24). Catalysed by choloylglycine hydrolase: BANAN_04270.
- Lactosylceramide <=> Globotriaosylceramide. H2O + Globotriaosylceramide <=> D-Galactose + Lactosylceramide (R05961, EC 3.2.1.22). Catalysed by alpha-galactosidase: BANAN_07390, BANAN_07690.
- CDP-diacylglycerol <=> Phosphatidylglycerophosphate. CDP-diacylglycerol + sn-Glycerol 3-phosphate <=> CMP + Phosphatidylglycerophosphate (R01801, EC 2.7.8.5). Catalysed by CDP-diacylglycerol---glycerol-3-phosphate 3-phosphatidyltransferase: BANAN_04080, BANAN_05505.
- CDP-diacylglycerol + Phosphatidylglycerol <=> Cardiolipin. Phosphatidylglycerol + CDP-diacylglycerol <=> Cardiolipin + CMP (R02030, EC 2.7.8.41). Catalysed by cardiolipin synthase (CMP-forming): BANAN_03930.
- D-Glucose 6-phosphate <=> D-Fructose 6-phosphate (R00771, EC 5.3.1.9). Catalysed by glucose-6-phosphate isomerase: pgi.
- D-Glucose 6-phosphate <=> 1D-myo-Inositol 3-phosphate (R07324, EC 5.5.1.4). Catalysed by myo-inositol-1-phosphate synthase: BANAN_01145.
- Lactosylceramide <=> Glucosylceramide. Lactosylceramide + H2O <=> Glucosylceramide + D-Galactose (R03355, EC 3.2.1.23). Catalysed by beta-galactosidase: BANAN_01400, BANAN_02475.
- Cys-Gly <=> Glycine + L-Cysteine. Cys-Gly + H2O <=> L-Cysteine + Glycine (R00899, EC 3.4.11.2). Catalysed by aminopeptidase N: BANAN_06470.
- R-S-Cysteinylglycine <=> S-Substituted L-cysteine. R-S-Cysteinylglycine + H2O <=> S-Substituted L-cysteine + Glycine (R04951, EC 3.4.11.2). Catalysed by aminopeptidase N: BANAN_06470.
- ITP <=> IMP. ITP + H2O <=> IMP + Diphosphate (R00720, EC 3.6.1.66). Catalysed by XTP/dITP diphosphohydrolase: BANAN_01505.
- Ethanol <=> Acetaldehyde. Ethanol + NAD+ <=> Acetaldehyde + NADH + H+ (R00754, EC 1.1.1.1). Catalysed by acetaldehyde dehydrogenase / alcohol dehydrogenase: BANAN_01985.
- Dolichyl phosphate D-mannose <=> GDP-mannose + Dolichyl phosphate. GDP-mannose + Dolichyl phosphate <=> GDP + Dolichyl phosphate D-mannose (R01009, EC 2.4.1.83). Catalysed by dolichol-phosphate mannosyltransferase: BANAN_06605.
- D-Ribose <=> D-Ribose 5-phosphate. ATP + D-Ribose <=> ADP + D-Ribose 5-phosphate (R01051, EC 2.7.1.15). Catalysed by ribokinase: BANAN_07255.
- ADP-ribose <=> D-Ribose 5-phosphate. ADP-ribose + H2O <=> AMP + D-Ribose 5-phosphate (R01054, EC 3.6.1.13, 3.6.1.-). Catalysed by ADP-ribose diphosphatase: BANAN_04850.
- Butanal <=> Butanoyl-CoA. Butanal + CoA + NAD+ <=> Butanoyl-CoA + NADH + H+ (R01172, EC 1.2.1.10). Catalysed by acetaldehyde dehydrogenase / alcohol dehydrogenase: BANAN_01985.
- O-Acetyl-L-homoserine <=> L-Homocysteine. O-Acetyl-L-homoserine + Hydrogen sulfide <=> L-Homocysteine + Acetate (R01287, EC 2.5.1.49). Catalysed by O-acetylhomoserine (thiol)-lyase: BANAN_02260, BANAN_02575, BANAN_05235.
- 1,4-beta-D-Xylan <=> D-Xylose. D-Xylose + 1,4-beta-D-Xylan <=> 1,4-beta-D-Xylan + H2O (R01433, EC 3.2.1.37). Catalysed by xylan 1,4-beta-xylosidase: BANAN_02605, BANAN_02630.
- D-Xylose <=> D-Xylulose (R01432, EC 5.3.1.5). Catalysed by xylose isomerase: BANAN_02600.
- Deoxycytidine <=> dCMP. dCMP + H2O <=> Deoxycytidine + Orthophosphate (R01664, EC 3.1.3.5). Catalysed by 5'-nucleotidase: BANAN_02415.
- Pyridoxal <=> Pyridoxine. Pyridoxine + NADP+ <=> Pyridoxal + NADPH + H+ (R01708, EC 1.1.1.65). Catalysed by pyridoxine 4-dehydrogenase: BANAN_01710.
- O-Acetyl-L-homoserine <=> L-Homoserine. Acetyl-CoA + L-Homoserine <=> CoA + O-Acetyl-L-homoserine (R01776, EC 2.3.1.31). Catalysed by homoserine O-succinyltransferase/O-acetyltransferase: BANAN_06995.
- O-Acetyl-L-homoserine <=> L-Homocysteine. O-Acetyl-L-homoserine + Thiosulfate + Thioredoxin + H+ <=> L-Homocysteine + Sulfite + Thioredoxin disulfide + Acetate (R02026). Catalysed by cystathionine gamma-synthase: BANAN_02855; O-acetylhomoserine (thiol)-lyase: BANAN_02260, BANAN_02575, BANAN_05235.
- Nicotinamide-beta-riboside <=> Nicotinamide D-ribonucleotide. Nicotinamide D-ribonucleotide + H2O <=> Nicotinamide-beta-riboside + Orthophosphate (R02323, EC 3.1.3.5). Catalysed by 5'-nucleotidase: BANAN_02415.
- Nicotinamide D-ribonucleotide <=> NAD+. NAD+ + H2O <=> AMP + Nicotinamide D-ribonucleotide (R00103, EC 3.6.1.22). Catalysed by NAD+ diphosphatase: BANAN_06665.
- Nicotinamide D-ribonucleotide <=> NAD+. ATP + Nicotinamide D-ribonucleotide <=> Diphosphate + NAD+ (R00137, EC 2.7.7.18). Catalysed by nicotinate-nucleotide adenylyltransferase: nadD.
- Nicotinamide D-ribonucleotide <=> Nicotinate D-ribonucleotide. Nicotinamide D-ribonucleotide + H2O <=> Nicotinate D-ribonucleotide + Ammonia (R02322, EC 3.5.1.42). Catalysed by nicotinamide-nucleotide amidase: BANAN_05500.
- Deoxyuridine <=> dUMP. dUMP + H2O <=> Deoxyuridine + Orthophosphate (R02102, EC 3.1.3.5). Catalysed by 5'-nucleotidase: BANAN_02415.
- beta-D-Fructose 6-phosphate <=> alpha-D-Glucose 6-phosphate. alpha-D-Glucose 6-phosphate <=> beta-D-Fructose 6-phosphate (R02740, EC 5.3.1.9). Catalysed by glucose-6-phosphate isomerase: pgi.
- 2-Deoxy-D-ribose 5-phosphate <=> Deoxyribose. 2-Deoxy-D-ribose 5-phosphate + ADP <=> Deoxyribose + ATP (R02750, EC 2.7.1.15). Catalysed by ribokinase: BANAN_07255.
- UDP-N-acetylmuramoyl-L-alanine <=> UDP-N-acetylmuramoyl-L-alanyl-D-glutamate. ATP + UDP-N-acetylmuramoyl-L-alanine + D-Glutamate <=> ADP + Orthophosphate + UDP-N-acetylmuramoyl-L-alanyl-D-glutamate (R02783, EC 6.3.2.9). Catalysed by UDP-N-acetylmuramoylalanine--D-glutamate ligase: BANAN_05860.
- UDP-N-acetylmuramoyl-L-alanyl-gamma-D-glutamyl-L-lysine <=> UDPMurNAc(oyl-L-Ala-D-gamma-Glu-L-Lys-D-Ala-D-Ala). ATP + UDP-N-acetylmuramoyl-L-alanyl-gamma-D-glutamyl-L-lysine + D-Alanyl-D-alanine <=> ADP + Orthophosphate + UDPMurNAc(oyl-L-Ala-D-gamma-Glu-L-Lys-D-Ala-D-Ala) (R04573, EC 6.3.2.10). Catalysed by UDP-N-acetylmuramoyl-tripeptide--D-alanyl-D-alanine ligase: BANAN_05870.
- UDPMurNAc(oyl-L-Ala-D-gamma-Glu-L-Lys-D-Ala-D-Ala) <=> MurAc(oyl-L-Ala-D-gamma-Glu-L-Lys-D-Ala-D-Ala)-diphospho-undecaprenol. UDPMurNAc(oyl-L-Ala-D-gamma-Glu-L-Lys-D-Ala-D-Ala) + di-trans,poly-cis-Undecaprenyl phosphate <=> UMP + MurAc(oyl-L-Ala-D-gamma-Glu-L-Lys-D-Ala-D-Ala)-diphospho-undecaprenol (R05629, EC 2.7.8.13). Catalysed by phospho-N-acetylmuramoyl-pentapeptide-transferase: mraY.
- MurAc(oyl-L-Ala-D-gamma-Glu-L-Lys-D-Ala-D-Ala)-diphospho-undecaprenol <=> Undecaprenyl-diphospho-N-acetylmuramoyl-(N-acetylglucosamine)-L-alanyl-gamma-D-glutamyl-L-lysyl-D-alanyl-D-alanine. MurAc(oyl-L-Ala-D-gamma-Glu-L-Lys-D-Ala-D-Ala)-diphospho-undecaprenol + UDP-N-acetyl-alpha-D-glucosamine <=> Undecaprenyl-diphospho-N-acetylmuramoyl-(N-acetylglucosamine)-L-alanyl-gamma-D-glutamyl-L-lysyl-D-alanyl-D-alanine + UDP (R05662, EC 2.4.1.227). Catalysed by UDP-N-acetylglucosamine--N-acetylmuramyl-(pentapeptide) pyrophosphoryl-undecaprenol N-acetylglucosamine transferase: murG.
- Undecaprenyl-diphospho-N-acetylmuramoyl-(N-acetylglucosamine)-L-alanyl-gamma-D-glutamyl-L-lysyl-D-alanyl-D-alanine <=> Undecaprenyl-diphospho-N-acetylmuramoyl-(N-acetylglucosamine)-L-alanyl-D-isoglutaminyl-L-lysyl-D-alanyl-D-alanine. ATP + Undecaprenyl-diphospho-N-acetylmuramoyl-(N-acetylglucosamine)-L-alanyl-gamma-D-glutamyl-L-lysyl-D-alanyl-D-alanine + Ammonia <=> ADP + Orthophosphate + Undecaprenyl-diphospho-N-acetylmuramoyl-(N-acetylglucosamine)-L-alanyl-D-isoglutaminyl-L-lysyl-D-alanyl-D-alanine (R05030, EC 6.3.5.13). Catalysed by lipid II isoglutaminyl synthase (glutamine-hydrolysing): BANAN_01030; lipid II isoglutaminyl synthase (glutamine-hydrolysing): BANAN_01025.
- Undecaprenyl-diphospho-N-acetylmuramoyl-(N-acetylglucosamine)-L-alanyl-gamma-D-glutamyl-L-lysyl-(L-alanyl)-D-alanyl-D-alanine <=> Undecaprenyl-diphospho-N-acetylmuramoyl-(N-acetylglucosamine)-L-alanyl-gamma-D-glutamyl-L-lysyl-(L-alanyl-L-alanyl)-D-alanyl-D-alanine. L-Alanyl-tRNA + Undecaprenyl-diphospho-N-acetylmuramoyl-(N-acetylglucosamine)-L-alanyl-gamma-D-glutamyl-L-lysyl-(L-alanyl)-D-alanyl-D-alanine <=> tRNA(Ala) + Undecaprenyl-diphospho-N-acetylmuramoyl-(N-acetylglucosamine)-L-alanyl-gamma-D-glutamyl-L-lysyl-(L-alanyl-L-alanyl)-D-alanyl-D-alanine (R08780, EC 2.3.2.-). Catalysed by alanine adding enzyme: BANAN_01510.
- XTP <=> Xanthosine 5'-phosphate. XTP + H2O <=> Xanthosine 5'-phosphate + Diphosphate (R02720, EC 3.6.1.66). Catalysed by XTP/dITP diphosphohydrolase: BANAN_01505.
- Pantetheine <=> Pantetheine 4'-phosphate. ATP + Pantetheine <=> ADP + Pantetheine 4'-phosphate (R02971, EC 2.7.1.33). Catalysed by type III pantothenate kinase: BANAN_02825.
- 3-Mercaptolactate <=> Mercaptopyruvate. 3-Mercaptolactate + NAD+ <=> Mercaptopyruvate + NADH + H+ (R03104, EC 1.1.1.27). Catalysed by L-lactate dehydrogenase: BANAN_01665, BANAN_05930.
- UDP-N-acetylmuramoyl-L-alanine <=> UDP-N-acetylmuramate. ATP + UDP-N-acetylmuramate + L-Alanine <=> ADP + Orthophosphate + UDP-N-acetylmuramoyl-L-alanine (R03193, EC 6.3.2.8). Catalysed by UDP-N-acetylmuramate--alanine ligase: BANAN_05845.
- O-Acetyl-L-homoserine <=> L-Cystathionine. O-Acetyl-L-homoserine + L-Cysteine <=> L-Cystathionine + Acetate (R03217, EC 2.5.1.48). Catalysed by cystathionine gamma-synthase: BANAN_02855.
- 2-Carboxy-2,5-dihydro-5-oxofuran-2-acetate <=> 2-Oxo-2,3-dihydrofuran-5-acetate. 2-Carboxy-2,5-dihydro-5-oxofuran-2-acetate <=> 2-Oxo-2,3-dihydrofuran-5-acetate + CO2 (R03470, EC 4.1.1.44). Catalysed by 4-carboxymuconolactone decarboxylase: BANAN_00580, BANAN_04265.
- Carbamate <=> Carbamoyl phosphate. ATP + Carbamate <=> ADP + Carbamoyl phosphate (R01395, EC 6.3.5.5). Catalysed by carbamoyl-phosphate synthase large subunit: BANAN_03125; carbamoyl-phosphate synthase small subunit: BANAN_03120.
- L-Selenocysteine <=> L-Alanine + Hydrogen selenide. L-Selenocysteine + Reduced acceptor <=> Hydrogen selenide + L-Alanine + Acceptor (R03599, EC 4.4.1.16). Catalysed by cysteine desulfurase / selenocysteine lyase: BANAN_04575.
- Glutaminyl-tRNA <=> L-Glutamyl-tRNA(Gln). Glutaminyl-tRNA + L-Glutamate + Orthophosphate + ADP <=> L-Glutamyl-tRNA(Gln) + L-Glutamine + ATP + H2O (R03905, EC 6.3.5.7). Catalysed by aspartyl-tRNA(Asn)/glutamyl-tRNA(Gln) amidotransferase subunit A: gatA (BANAN_07125); aspartyl-tRNA(Asn)/glutamyl-tRNA(Gln) amidotransferase subunit B: gatB (BANAN_07120); aspartyl-tRNA(Asn)/glutamyl-tRNA(Gln) amidotransferase subunit C: gatC (BANAN_07130).
- alpha-D-Galactosyl-(1->4)-beta-D-galactosyl-(1->4)-beta-D-glucosyl-(1<->1)-ceramide <=> Lactosylceramide. alpha-D-Galactosyl-(1->4)-beta-D-galactosyl-(1->4)-beta-D-glucosyl-(1<->1)-ceramide + H2O <=> D-Galactose + Lactosylceramide (R03618, EC 3.2.1.22). Catalysed by alpha-galactosidase: BANAN_07390, BANAN_07690.
- L-Selenocysteine <=> L-Selenocystathionine. O-Phosphorylhomoserine + L-Selenocysteine <=> L-Selenocystathionine + Orthophosphate (R04944, EC 2.5.1.48). Catalysed by cystathionine gamma-synthase: BANAN_02855.
- L-Selenocystathionine <=> Selenohomocysteine. L-Selenocystathionine + H2O <=> Selenohomocysteine + Ammonia + Pyruvate (R04941, EC 4.4.1.13). Catalysed by cysteine-S-conjugate beta-lyase: BANAN_04710, BANAN_05285.
- Selenohomocysteine <=> L-Selenomethionine. Selenohomocysteine + 5-Methyltetrahydropteroyltri-L-glutamate <=> L-Selenomethionine + Tetrahydropteroyltri-L-glutamate (R09365, EC 2.1.1.14). Catalysed by 5-methyltetrahydropteroyltriglutamate--homocysteine methyltransferase: BANAN_04415.
- L-Selenomethionine <=> Selenomethionyl-tRNA(Met). ATP + L-Selenomethionine + tRNA(Met) <=> AMP + Diphosphate + Selenomethionyl-tRNA(Met) (R04773, EC 6.1.1.10). Catalysed by methionyl-tRNA synthetase: BANAN_07420.
- L-Selenocysteine <=> L-Selenocystathionine. O-Succinyl-L-homoserine + L-Selenocysteine <=> L-Selenocystathionine + Succinate (R04946, EC 2.5.1.48). Catalysed by cystathionine gamma-synthase: BANAN_02855.
- trans-3-Chloroallyl aldehyde <=> trans-3-Chloro-2-propene-1-ol. trans-3-Chloro-2-propene-1-ol + NAD+ <=> trans-3-Chloroallyl aldehyde + NADH + H+ (R05233, EC 1.1.1.1). Catalysed by acetaldehyde dehydrogenase / alcohol dehydrogenase: BANAN_01985.
- cis-3-Chloroallyl aldehyde <=> cis-3-Chloro-2-propene-1-ol. cis-3-Chloro-2-propene-1-ol + NAD+ <=> cis-3-Chloroallyl aldehyde + NADH + H+ (R05234, EC 1.1.1.1). Catalysed by acetaldehyde dehydrogenase / alcohol dehydrogenase: BANAN_01985.
- Chloroacetic acid <=> Glycolate. Chloroacetic acid + H2O <=> Glycolate + Hydrochloric acid (R05287, EC 3.8.1.2). Catalysed by 2-haloacid dehalogenase: BANAN_00525, BANAN_02485, BANAN_04295.
- L-Allothreonine <=> Glycine. L-Allothreonine <=> Glycine + Acetaldehyde (R06171, EC 4.1.2.48). Catalysed by threonine aldolase: BANAN_03070.
- (R)-Lipoate <=> Lipoyl-AMP. ATP + (R)-Lipoate <=> Diphosphate + Lipoyl-AMP (R07770, EC 6.3.1.20). Catalysed by lipoate---protein ligase: BANAN_06630.
- Linamarin <=> Acetone cyanohydrin. Linamarin + H2O <=> Acetone cyanohydrin + beta-D-Glucose (R10040, EC 3.2.1.21). Catalysed by beta-glucosidase: BANAN_07460; beta-glucosidase: BANAN_00760.
- (S)-2-Aminobutanoate <=> 2-Oxobutanoate. (S)-2-Aminobutanoate + 2-Oxoglutarate <=> 2-Oxobutanoate + L-Glutamate (R10991, EC 2.6.1.42). Catalysed by branched-chain amino acid aminotransferase: BANAN_04480.
- (S)-2-Aminobutanoate <=> gamma-L-Glutamyl-L-2-aminobutyrate. ATP + L-Glutamate + (S)-2-Aminobutanoate <=> ADP + Orthophosphate + gamma-L-Glutamyl-L-2-aminobutyrate (R10993, EC 6.3.2.2). Catalysed by glutamate---cysteine ligase: BANAN_06390.
- (R)-Lipoate <=> Enzyme N6-(lipoyl)lysine. ATP + (R)-Lipoate + [Lipoyl-carrier protein]-L-lysine <=> Protein N6-(lipoyl)lysine + AMP + Diphosphate (R11143, EC 6.3.1.20). Catalysed by lipoate---protein ligase: BANAN_06630.
- Isomaltose <=> D-Glucose. Isomaltose + H2O <=> alpha-D-Glucose + D-Glucose (R01718, EC 3.2.1.10). Catalysed by oligo-1,6-glucosidase: BANAN_07650.
- (R)-Lipoate <=> Lipoylprotein. ATP + (R)-Lipoate + Glycine cleavage system H <=> Lipoylprotein + AMP + Diphosphate (R12433, EC 6.3.1.20). Catalysed by lipoate---protein ligase: BANAN_06630.
- Dihydrolipoate <=> Dihydrolipoyl-AMP. ATP + Dihydrolipoate <=> Dihydrolipoyl-AMP + Diphosphate (R12434). Catalysed by lipoate---protein ligase: BANAN_06630.
- Daidzin <=> Daidzein. Daidzin + H2O <=> Daidzein + beta-D-Glucose (R13051, EC 3.2.1.21). Catalysed by beta-glucosidase: BANAN_07460; beta-glucosidase: BANAN_00760.

Other genes on the map
- BANAN_06990: F0F1 ATP synthase subunit A [K02108]
- BANAN_06980: F0F1 ATP synthase subunit B [K02109]
- BANAN_06985: ATP synthase C chain [K02110]
- BANAN_06970: F0F1 ATP synthase subunit alpha [K02111; EC 7.1.2.2, 7.2.2.1]
- BANAN_06960: F0F1 ATP synthase subunit beta [K02112; EC 7.1.2.2, 7.2.2.1]
- BANAN_06975: F0F1 ATP synthase subunit delta [K02113]
- atpC (BANAN_06955): F0F1 ATP synthase subunit epsilon [K02114]
- BANAN_06965: F0F1 ATP synthase subunit gamma [K02115]
- BANAN_05880: peptidoglycan synthetase, penicillin-binding protein 3 [K03587; EC 3.4.16.4]
- BANAN_00445: penicillin binding protein transpeptidase [K05364]
- BANAN_02530: D-alanyl-D-alanine carboxypeptidase/D-alanyl-D-alanine-endopeptidase [K07259; EC 3.4.16.4, 3.4.21.-]
- BANAN_06215: transaminase [K08969; EC 2.6.1.117]
- BANAN_00785: hypothetical protein [K18479; EC 5.3.1.31]

The pathway described above: Metabolic pathways - Bifidobacterium animalis subsp. animalis ATCC 25527
KEGG pathway bni01100

Modules complete in this genome
- Valine/isoleucine biosynthesis, pyruvate => valine / 2-oxobutanoate => isoleucine (M00019)
- Serine biosynthesis, glycerate-3P => serine (M00020)
- Ornithine biosynthesis, glutamate => ornithine (M00028)
- De novo purine biosynthesis, PRPP + glutamine => IMP (M00048)
- De novo pyrimidine biosynthesis, glutamine (+ PRPP) => UMP (M00051)
- beta-Oxidation, acyl-CoA synthesis (M00086)
- Citrate cycle, first carbon oxidation, oxaloacetate => 2-oxoglutarate (M00010)
- Glycolysis, core module involving three-carbon compounds (M00002)
- Pentose phosphate pathway (Pentose phosphate cycle) (M00004)
- PRPP biosynthesis, ribose-5P => PRPP (M00005)
- Pentose phosphate pathway, oxidative phase, glucose-6P => ribulose-5P (M00006)
- Pentose phosphate pathway, non-oxidative phase, fructose-6P => ribose-5P (M00007)
- Proline biosynthesis, glutamate => proline (M00015)
- Lysine biosynthesis, succinyl-DAP pathway, aspartate => lysine (M00016)
- Methionine biosynthesis, aspartate => homoserine => methionine (M00017)
- Threonine biosynthesis, aspartate => homoserine => threonine (M00018)
- UDP-Glc biosynthesis, Glc => UDP-Glc (M00549)
- Galactose degradation, Leloir pathway, galactose => alpha-D-glucose-1P (M00632)
- UDP-Gal biosynthesis, Gal => UDP-Gal (M00554)
- Isoleucine biosynthesis, threonine => 2-oxobutanoate => isoleucine (M00570)
- F-type ATPase, prokaryotes and chloroplasts (M00157)
- Phosphate acetyltransferase-acetate kinase pathway, acetyl-CoA => acetate (M00579)
- Leucine biosynthesis, 2-oxoisovalerate => 2-oxoisocaproate (M00432)
- Fatty acid biosynthesis, elongation (M00083)
- Arginine biosynthesis, ornithine => arginine (M00844)
- Glycogen degradation, glycogen => glucose-6P (M00855)
- dTDP-L-Rha biosynthesis, Glc-1P => dTDP-L-Rha (M00793)
- UDP-GlcNAc biosynthesis, prokaryotes, Fru-6P => UDP-GlcNAc (M00909)
- Pyridoxal phosphate biosynthesis, R5P + glyceraldehyde-3P + glutamine => pyridoxal-P (M00916)
- Thiamine salvage pathway, HMP/HET => TMP (M00899)
- UDP-MurNAc biosynthesis, Fru-6P => UDP-MurNAc (M00995)
- UDP-Galf biosynthesis, UDP-Glc => UDP-Galf (M01004)

Related pathways
- Glycolysis / Gluconeogenesis; Citrate cycle (TCA cycle); Pentose phosphate pathway; Pentose and glucuronate interconversions; Fructose and mannose metabolism; Galactose metabolism; Ascorbate and aldarate metabolism; Fatty acid biosynthesis; Fatty acid degradation; Mycolic acid biosynthesis; Secondary bile acid biosynthesis; Oxidative phosphorylation; Arginine biosynthesis; Purine metabolism; Pyrimidine metabolism; Alanine, aspartate and glutamate metabolism; Glycine, serine and threonine metabolism; Monobactam biosynthesis; Cysteine and methionine metabolism; Valine, leucine and isoleucine degradation; Valine, leucine and isoleucine biosynthesis; Lysine biosynthesis; Arginine and proline metabolism; Carbapenem biosynthesis; Histidine metabolism; Tyrosine metabolism; Phenylalanine metabolism; Phenylalanine, tyrosine and tryptophan biosynthesis; Novobiocin biosynthesis; Taurine and hypotaurine metabolism; Selenocompound metabolism; Cyanoamino acid metabolism; D-Amino acid metabolism; Glutathione metabolism; Starch and sucrose metabolism; Other glycan degradation; Other types of O-glycan biosynthesis; Mannose type O-glycan biosynthesis; Amino sugar and nucleotide sugar metabolism; Streptomycin biosynthesis; Polyketide sugar unit biosynthesis; Acarbose and validamycin biosynthesis; O-Antigen nucleotide sugar biosynthesis; O-Antigen repeat unit biosynthesis; Exopolysaccharide biosynthesis; Peptidoglycan biosynthesis; Teichoic acid biosynthesis; Glycerolipid metabolism; Inositol phosphate metabolism; Glycerophospholipid metabolism; Arabinogalactan biosynthesis - Mycobacterium; Sphingolipid metabolism; Pyruvate metabolism; Chloroalkane and chloroalkene degradation; Naphthalene degradation; Glyoxylate and dicarboxylate metabolism; Propanoate metabolism; Butanoate metabolism; C5-Branched dibasic acid metabolism; One carbon pool by folate; Methane metabolism; Carbon fixation by Calvin cycle; Other carbon fixation pathways; Thiamine metabolism; Riboflavin metabolism; Vitamin B6 metabolism; Nicotinate and nicotinamide metabolism; Pantothenate and CoA biosynthesis; Biotin metabolism; Lipoic acid metabolism; Folate biosynthesis; Terpenoid backbone biosynthesis; Nitrogen metabolism; Sulfur metabolism; Degradation of flavonoids; Biosynthesis of various plant secondary metabolites
